photosynthesis light reactions in an organism or community that the file does not name
Subsystem of Core_model_1_0_0_alpha (Toepfer-Lab/C3-C4_spectrum), a genome-scale metabolic model of an organism or community that the file does not name. It holds 3 reactions.

- 2 PLASTOQUINONE [plastid] + 2 H2O [plastid] + 4 H+ [plastid] + 4 Photon [plastid] => 2 PLASTOQUINOL_1 [plastid] + OXYGEN-MOLECULE [plastid] + 4 H+ [thylakoid]. PSII-RXN:NIL (EC 1.10.3.-), no gene assigned.
- NADP + H+ + 2 Reduced_ferredoxins <=> NADPH + 2 Oxidized_ferredoxins in the plastid. 1.18.1.2-RXN:Ferredoxin--NADP(+) reductase, no gene assigned.
- Photon + Plastocyanin_Reduced + Oxidized_ferredoxins => Reduced_ferredoxins + Oxidized_Plastocyanins in the plastid. RXN490-3650:NIL (EC 1.97.1.-), no gene assigned.